Miscellaneous in Escherichia coli M718
Subsystem of AGORA2 Escherichia coli M718, a genome-scale metabolic model of Escherichia coli M718, version 2.01. It holds 17 reactions and 33 genes.

1. ADP:alpha-D-aldose-1-phosphate adenylyltransferase
   ADP + beta-L-Aldose 1-phosphate <=> ADP-aldose + phosphate  (cytosol)
   Genes: WP_001090361.1

2. Amide hydrolase
   Amide + H2O <=> R total + Ammonium  (cytosol)
   Genes: WP_001362444.1 or ECJG_RS02325

3. cyclic 2,3-diphosphoglycerate synthase
   2,3-bisphosphonato-D-glycerate(5-) + ATP + H+ <=> ADP + Cyclic 2,3-bisphospho-D-glycerate + phosphate  (cytosol)
   Genes: ECJG_RS08870 or WP_001219242.1

4. D-Glyceraldehyde 3-phosphate phosphatase
   L-arginine + Glyceraldehyde 3-phosphate <=> H+ + L-N2-(2-Carboxyethyl)arginine + phosphate  (cytosol)
   Genes: WP_000357259.1 or ECJG_RS06320

5. Carboxylic Acid Dissociation, EC 4.2.1.1
   CO2 + H2O <=> H+ + Bicarbonate  (cytosol)
   Genes: ECJG_RS23040 or WP_000658652.1 or WP_000651599.1 or ECJG_RS21995
   MetaNetX MNXR2856

6. Peptidylproline Cis-Trans-Isomerase, EC 5.2.1.8
   Peptidylproline-(Omega=0) <=> Peptidylproline-(Omega=180)  (cytosol)
   Genes: WP_000861334.1
   Rhea 16240; KEGG R04273

7. Histone Acetyltransferase, EC 2.3.1.48
   Histone-N6-Acetyl-L-Lysine + CoA <=> Histone-L-Lysine + Acetyl-CoA  (cytosol)
   Genes: WP_000965716.1
   Rhea 21995; KEGG R03552

8. Aminoacyl-tRNA Aminoacylhydrolase, EC 3.1.1.29
   N-Substituted-Aminoacyl-tRNA + H2O => N-Substituted-Amino-Acid + tRNA  (cytosol)
   Genes: ECJG_RS03010
   Rhea 54451; KEGG R04238

9. S-Adenosyl-L-Methionine:2- (3-Carboxy-3-Aminopropyl)-L-Histidine Methyltransferase, EC 2.1.1.98
   Peptide-2-[3-Carboxy-3-(Methylammonio)Propyl]-L-Histidine + S-Adenosyl-L-homocysteine + H+ <=> Peptide-2-(3-Carboxy-3-Aminopropyl)-L-Histidine + S-Adenosyl-L-methionine  (cytosol)
   Genes: ECJG_RS18310 or WP_000068706.1 or WP_000838079.1
   Rhea 36422; KEGG R04481

10. alcohol:NAD+ oxidoreductase
   2-Hydroxymethylnaphthalene + NAD+ <=> 2-Naphthaldehyde + H+ + NADH  (cytosol)
   Genes: ECJG_RS04350 or WP_000645193.1 or ECJG_RS17325 or ECJG_RS22055 or WP_071987155.1 or WP_000737361.1 or ECJG_RS00265 or ECJG_RS15065

11. alcohol:NAD+ oxidoreductase
   1-Hydroxymethylnaphthalene + NAD+ <=> 1-Naphthaldehyde + H+ + NADH  (cytosol)
   Genes: WP_071987155.1 or ECJG_RS15065 or WP_000737361.1 or ECJG_RS00265 or ECJG_RS22055 or ECJG_RS17325 or WP_000645193.1 or ECJG_RS04350

12. Orthophosphoric-monoester phosphohydrolase (alkaline optimum)
   H2O + Phosphate monoester <=> H+ + alcohol + phosphate  (cytosol)
   Genes: WP_000114248.1

13. NAD+:peptide-diphthamide N-(ADP-D-ribosyl)transferase
   NAD+ + Peptide diphthamide <=> H+ + Nicotinamide + Peptide N-(ADP-D-ribosyl)diphthamide  (cytosol)
   Genes: WP_000477811.1 or ECJG_RS23755

14. primary_alcohol:NAD+ oxidoreductase
   Primary alcohol + NAD+ <=> Aldehyde + H+ + NADH  (cytosol)
   Genes: ECJG_RS22055 or WP_071987155.1 or WP_000737361.1 or ECJG_RS00265 or ECJG_RS15065 or WP_000645193.1 or ECJG_RS04350 or ECJG_RS17325

15. [Acetyl-CoA carboxylase] phosphate phosphohydrolase
   [Acetyl-CoA carboxylase] phosphate + H2O <=> [Acetyl-CoA carboxylase] + H+ + phosphate  (cytosol)
   Genes: WP_000057871.1 or WP_000482901.1

16. Peroxidase (Multiple Substrates), EC 1.11.1.21, 1.11.1.6, 1.11.1.7
   Hydrogen peroxide + methanol => formaldehyde + 2 H2O  (cytosol)
   Genes: (ECJG_RS13780 or ECJG_RS02395) or (ECJG_RS02395 or WP_001199137.1)
   Rhea 30694; KEGG R00602; MetaNetX MNXR103159

17. Secondary_alcohol:NAD+ oxidoreductase
   Secondary alcohol + NAD+ <=> H+ + Ketone + NADH  (cytosol)
   Genes: ECJG_RS17325 or ECJG_RS04350 or WP_000645193.1 or ECJG_RS15065 or ECJG_RS00265 or WP_000737361.1 or WP_071987155.1 or ECJG_RS22055

Genes: WP_001090361.1, WP_001362444.1, ECJG_RS02325, ECJG_RS08870, WP_001219242.1, WP_000357259.1, ECJG_RS06320, ECJG_RS23040, WP_000658652.1, WP_000651599.1, ECJG_RS21995, WP_000861334.1, WP_000965716.1, ECJG_RS03010, ECJG_RS18310, WP_000068706.1, WP_000838079.1, ECJG_RS04350, WP_000645193.1, ECJG_RS17325, ECJG_RS22055, WP_071987155.1, WP_000737361.1, ECJG_RS00265, ECJG_RS15065, WP_000114248.1, WP_000477811.1, ECJG_RS23755, WP_000057871.1, WP_000482901.1, ECJG_RS13780, ECJG_RS02395, WP_001199137.1